Pathway: Biosynthesis of nucleotide sugars - Campylobacter jejuni subsp. jejuni YH001
KEGG pathway cjy01250
Organism: Campylobacter jejuni subsp. jejuni YH001 (Prokaryotes > Bacteria > Campylobacterota > Campylobacter)
Derived from the reference map by orthology, which does not show that the pathway is active here.
Class: Pathway map

[UDP-MurNAc biosynthesis, Fru-6P => UDP-MurNAc (module M00995, complete in this genome)]
1. D-Fructose 6-phosphate => D-Glucosamine 6-phosphate. L-Glutamine + D-Fructose 6-phosphate <=> L-Glutamate + D-Glucosamine 6-phosphate (R00768, EC 2.6.1.16). Catalysed by glutamine---fructose-6-phosphate transaminase (isomerizing): glmS (QZ67_01503).
2. D-Glucosamine 6-phosphate => alpha-D-Glucosamine 1-phosphate. alpha-D-Glucosamine 1-phosphate <=> D-Glucosamine 6-phosphate (R02060, EC 5.4.2.10). Catalysed by phosphoglucosamine mutase: glmM (QZ67_00362).
3. alpha-D-Glucosamine 1-phosphate => N-Acetyl-alpha-D-glucosamine 1-phosphate. Acetyl-CoA + alpha-D-Glucosamine 1-phosphate <=> CoA + N-Acetyl-alpha-D-glucosamine 1-phosphate (R05332, EC 2.3.1.157). Catalysed by bifunctional UDP-N-acetylglucosamine pyrophosphorylase / glucosamine-1-phosphate N-acetyltransferase: glmU (QZ67_00887).
4. N-Acetyl-alpha-D-glucosamine 1-phosphate => UDP-N-acetyl-alpha-D-glucosamine. UTP + N-Acetyl-alpha-D-glucosamine 1-phosphate <=> Diphosphate + UDP-N-acetyl-alpha-D-glucosamine (R00416, EC 2.7.7.23). Catalysed by bifunctional UDP-N-acetylglucosamine pyrophosphorylase / glucosamine-1-phosphate N-acetyltransferase: glmU.
5. UDP-N-acetyl-alpha-D-glucosamine => UDP-N-acetyl-3-(1-carboxyvinyl)-D-glucosamine. Phosphoenolpyruvate + UDP-N-acetyl-alpha-D-glucosamine <=> UDP-N-acetyl-3-(1-carboxyvinyl)-D-glucosamine + Orthophosphate (R00660, EC 2.5.1.7). Catalysed by UDP-N-acetylglucosamine 1-carboxyvinyltransferase: murA (QZ67_00927).
6. UDP-N-acetyl-3-(1-carboxyvinyl)-D-glucosamine => UDP-N-acetylmuramate. UDP-N-acetylmuramate + NAD+ <=> UDP-N-acetyl-3-(1-carboxyvinyl)-D-glucosamine + NADH + H+ (R03191, EC 1.3.1.98). Catalysed by UDP-N-acetylmuramate dehydrogenase: murB (QZ67_01811). Alternatively: UDP-N-acetylmuramate + NADP+ <=> UDP-N-acetyl-3-(1-carboxyvinyl)-D-glucosamine + NADPH + H+ (R03192, EC 1.3.1.98). Catalysed by UDP-N-acetylmuramate dehydrogenase: murB.

[CMP-Pse5Ac7Ac biosynthesis, UDP-GlcNAc => CMP-Pse5Ac7Ac (module M01007, complete in this genome)]
1. UDP-N-acetyl-alpha-D-glucosamine => UDP-2-acetamido-2,6-dideoxy-beta-L-arabino-hexos-4-ulose. UDP-N-acetyl-alpha-D-glucosamine <=> UDP-2-acetamido-2,6-dideoxy-beta-L-arabino-hexos-4-ulose + H2O (R09697, EC 4.2.1.115). Catalysed by UDP-N-acetylglucosamine 4,6-dehydratase: pseB (QZ67_01428).
2. UDP-2-acetamido-2,6-dideoxy-beta-L-arabino-hexos-4-ulose => UDP-4-amino-4,6-dideoxy-N-acetyl-beta-L-altrosamine. UDP-4-amino-4,6-dideoxy-N-acetyl-beta-L-altrosamine + 2-Oxoglutarate <=> UDP-2-acetamido-2,6-dideoxy-beta-L-arabino-hexos-4-ulose + L-Glutamate (R09825, EC 2.6.1.92). Catalysed by UDP-4-amino-4,6-dideoxy-L-N-acetyl-beta-L-altrosamine transaminase: pseC (QZ67_01429).
3. UDP-4-amino-4,6-dideoxy-N-acetyl-beta-L-altrosamine => UDP-2,4-bis(acetamido)-2,4,6-trideoxy-beta-L-altropyranose. UDP-4-amino-4,6-dideoxy-N-acetyl-beta-L-altrosamine + Acetyl-CoA <=> UDP-2,4-bis(acetamido)-2,4,6-trideoxy-beta-L-altropyranose + CoA (R09842, EC 2.3.1.202). Catalysed by UDP-4-amino-4,6-dideoxy-N-acetyl-beta-L-altrosamine N-acetyltransferase: pseH (QZ67_01448).
4. UDP-2,4-bis(acetamido)-2,4,6-trideoxy-beta-L-altropyranose => 2,4-Bis(acetamido)-2,4,6-trideoxy-beta-L-altropyranose. UDP-2,4-bis(acetamido)-2,4,6-trideoxy-beta-L-altropyranose + H2O <=> 2,4-Bis(acetamido)-2,4,6-trideoxy-beta-L-altropyranose + UDP (R09834, EC 3.6.1.57). Catalysed by UDP-2,4-diacetamido-2,4,6-trideoxy-beta-L-altropyranose hydrolase: pseG (QZ67_01447).
5. 2,4-Bis(acetamido)-2,4,6-trideoxy-beta-L-altropyranose => Pseudaminic acid. 2,4-Bis(acetamido)-2,4,6-trideoxy-beta-L-altropyranose + Phosphoenolpyruvate + H2O <=> Pseudaminic acid + Orthophosphate (R09841, EC 2.5.1.97). Catalysed by pseudaminic acid synthase: pseI (QZ67_01452).
6. Pseudaminic acid => CMP-pseudaminic acid. Pseudaminic acid + CTP <=> CMP-pseudaminic acid + Diphosphate (R09843, EC 2.7.7.81). Catalysed by pseudaminic acid cytidylyltransferase: pseF (QZ67_01446).

[ADP-LDmanHep biosynthesis, sedoheptulose-7P => ADP-LDmanHep (module M00064, complete in this genome)]
1. Sedoheptulose 7-phosphate <=> D-glycero-beta-D-manno-Heptose 7-phosphate (R05645, EC 5.3.1.28). Catalysed by D-sedoheptulose 7-phosphate isomerase: gmhA (QZ67_01226), gmhA2 (QZ67_01563).
2. D-glycero-beta-D-manno-Heptose 7-phosphate => D-glycero-beta-D-manno-Heptose 1,7-bisphosphate. ATP + D-glycero-beta-D-manno-Heptose 7-phosphate <=> ADP + D-glycero-beta-D-manno-Heptose 1,7-bisphosphate (R05646, EC 2.7.1.167). Catalysed by D-beta-D-heptose 7-phosphate kinase / D-beta-D-heptose 1-phosphate adenosyltransferase: rfaE1 (QZ67_01227).
3. D-glycero-beta-D-manno-Heptose 1,7-bisphosphate => D-glycero-beta-D-manno-Heptose 1-phosphate. D-glycero-beta-D-manno-Heptose 1,7-bisphosphate + H2O <=> D-glycero-beta-D-manno-Heptose 1-phosphate + Orthophosphate (R05647, EC 3.1.3.82). Catalysed by D-glycero-D-manno-heptose 1,7-bisphosphate phosphatase: gmhB (QZ67_01229).
4. D-glycero-beta-D-manno-Heptose 1-phosphate => ADP-D-glycero-beta-D-manno-heptose. ATP + D-glycero-beta-D-manno-Heptose 1-phosphate <=> Diphosphate + ADP-D-glycero-beta-D-manno-heptose (R05644, EC 2.7.7.70). Catalysed by D-beta-D-heptose 7-phosphate kinase / D-beta-D-heptose 1-phosphate adenosyltransferase: rfaE1.
5. ADP-D-glycero-beta-D-manno-heptose <=> ADP-L-glycero-beta-D-manno-heptose (R05176, EC 5.1.3.20). Catalysed by ADP-L-glycero-D-manno-heptose 6-epimerase: rfaD (QZ67_01228).

[CMP-KDO biosynthesis, ribulose-5P => CMP-KDO (module M00063, complete in this genome)]
1. D-Ribulose 5-phosphate => D-Arabinose 5-phosphate. D-Arabinose 5-phosphate <=> D-Ribulose 5-phosphate (R01530, EC 5.3.1.13). Catalysed by arabinose-5-phosphate isomerase: kpsF (QZ67_01575).
2. D-Arabinose 5-phosphate => 3-Deoxy-D-manno-octulosonate 8-phosphate. 3-Deoxy-D-manno-octulosonate 8-phosphate + Orthophosphate <=> Phosphoenolpyruvate + D-Arabinose 5-phosphate + H2O (R03254, EC 2.5.1.55). Catalysed by 2-dehydro-3-deoxyphosphooctonate aldolase (KDO 8-P synthase): kdsA (QZ67_00386).
3. 3-Deoxy-D-manno-octulosonate 8-phosphate => 3-Deoxy-D-manno-octulosonate. 3-Deoxy-D-manno-octulosonate 8-phosphate + H2O <=> 3-Deoxy-D-manno-octulosonate + Orthophosphate (R03350, EC 3.1.3.45). Catalysed by 3-deoxy-D-manno-octulosonate 8-phosphate phosphatase (KDO 8-P phosphatase): QZ67_00663.
4. 3-Deoxy-D-manno-octulosonate => CMP-3-deoxy-D-manno-octulosonate. CTP + 3-Deoxy-D-manno-octulosonate <=> Diphosphate + CMP-3-deoxy-D-manno-octulosonate (R03351, EC 2.7.7.38). Catalysed by 3-deoxy-manno-octulosonate cytidylyltransferase (CMP-KDO synthetase): kdsB (QZ67_00881).

[GDP-DDmanHep biosynthesis, sedoheptulose-7P => GDP-DDmanHep (module M01028, complete in this genome)]
1. Sedoheptulose 7-phosphate <=> D-glycero-alpha-D-manno-Heptose 7-phosphate (R09769, EC 5.3.1.28). Catalysed by D-sedoheptulose 7-phosphate isomerase: gmhA, gmhA2.
2. D-glycero-alpha-D-manno-Heptose 7-phosphate => D-glycero-alpha-D-manno-Heptose 1,7-bisphosphate. D-glycero-alpha-D-manno-Heptose 7-phosphate + ATP <=> D-glycero-alpha-D-manno-Heptose 1,7-bisphosphate + ADP (R09770, EC 2.7.1.168). Catalysed by D-glycero-alpha-D-manno-heptose-7-phosphate kinase: hddA (QZ67_01564).
3. D-glycero-alpha-D-manno-Heptose 1,7-bisphosphate => D-glycero-alpha-D-manno-Heptose 1-phosphate. D-glycero-alpha-D-manno-Heptose 1,7-bisphosphate + H2O <=> D-glycero-alpha-D-manno-Heptose 1-phosphate + Orthophosphate (R09771, EC 3.1.3.83). Catalysed by D-glycero-D-manno-heptose 1,7-bisphosphate phosphatase: gmhB.
4. D-glycero-alpha-D-manno-Heptose 1-phosphate => GDP-D-glycero-alpha-D-manno-heptose. D-glycero-alpha-D-manno-Heptose 1-phosphate + GTP <=> GDP-D-glycero-alpha-D-manno-heptose + Diphosphate (R09772, EC 2.7.7.71). Catalysed by D-glycero-alpha-D-manno-heptose 1-phosphate guanylyltransferase: QZ67_01562.

[UDP-BacNAc4NAc biosynthesis, UDP-GlcNAc => UDP-BacNAc4NAc (module M01010, complete in this genome)]
1. UDP-N-acetyl-alpha-D-glucosamine => UDP-2-acetamido-4-dehydro-2,6-dideoxyglucose. UDP-N-acetyl-alpha-D-glucosamine <=> UDP-2-acetamido-4-dehydro-2,6-dideoxyglucose + H2O (R10266, EC 4.2.1.135). Catalysed by UDP-N-acetylglucosamine 4,6-dehydratase: pglF (QZ67_01197).
2. UDP-2-acetamido-4-dehydro-2,6-dideoxyglucose => UDP-2-acetamido-4-amino-2,4,6-trideoxy-alpha-D-glucose. UDP-2-acetamido-4-amino-2,4,6-trideoxy-alpha-D-glucose + 2-Oxoglutarate <=> UDP-2-acetamido-4-dehydro-2,6-dideoxyglucose + L-Glutamate (R04529, EC 2.6.1.34). Catalysed by UDP-N-acetylbacillosamine transaminase: pglE (QZ67_01198).
3. UDP-2-acetamido-4-amino-2,4,6-trideoxy-alpha-D-glucose => UDP-N,N'-diacetylbacillosamine. UDP-2-acetamido-4-amino-2,4,6-trideoxy-alpha-D-glucose + Acetyl-CoA <=> UDP-N,N'-diacetylbacillosamine + CoA (R10099, EC 2.3.1.203). Catalysed by UDP-N-acetylbacillosamine N-acetyltransferase: pglD (QZ67_01200).

[CMP-Leg5Ac7Ac biosynthesis, UDP-BacNAc4NAc => CMP-Leg5Ac7Ac (module M01011, complete in this genome)]
1. UDP-N,N'-diacetylbacillosamine => 2,4-Diacetamido-2,4,6-trideoxy-D-mannopyranose. UDP-N,N'-diacetylbacillosamine + H2O <=> UDP + 2,4-Diacetamido-2,4,6-trideoxy-D-mannopyranose (R10187, EC 3.2.1.184). Catalysed by GDP/UDP-N,N'-diacetylbacillosamine 2-epimerase (hydrolysing): legG (QZ67_01464).
2. 2,4-Diacetamido-2,4,6-trideoxy-D-mannopyranose => N,N'-Diacetyllegionaminate. 2,4-Diacetamido-2,4,6-trideoxy-D-mannopyranose + Phosphoenolpyruvate + H2O <=> N,N'-Diacetyllegionaminate + Orthophosphate (R10304, EC 2.5.1.101). Catalysed by N,N'-diacetyllegionaminate synthase: legI (QZ67_01463).
3. N,N'-Diacetyllegionaminate => CMP-N,N'-diacetyllegionaminate. CTP + N,N'-Diacetyllegionaminate <=> CMP-N,N'-diacetyllegionaminate + Diphosphate (R10182, EC 2.7.7.82). Catalysed by CMP-N,N'-diacetyllegionaminic acid synthase: legF (QZ67_01467).

[CMP-Neu5Ac biosynthesis, bacteria, UDP-GlcNAc => CMP-Neu5Ac (module M00922, partly present)]
1. UDP-N-acetyl-alpha-D-glucosamine => N-Acetyl-D-mannosamine. UDP-N-acetyl-alpha-D-glucosamine + H2O <=> N-Acetyl-D-mannosamine + UDP (R00414, EC 3.2.1.183). Catalysed by UDP-N-acetylglucosamine 2-epimerase (hydrolysing): neuC (QZ67_01220).
2. N-Acetyl-D-mannosamine => N-Acetylneuraminate. N-Acetylneuraminate + Orthophosphate <=> N-Acetyl-D-mannosamine + Phosphoenolpyruvate + H2O (R01804, EC 2.5.1.56). Catalysed by N-acetylneuraminate synthase: neuB (QZ67_01219).
3. N-Acetylneuraminate <=> CMP-N-acetylneuraminate. Reaction R01117. No gene is listed for this step.

[Further reactions]
- N-Acetyl-D-mannosamine 6-phosphate => N-Acetylneuraminate 9-phosphate. N-Acetylneuraminate 9-phosphate + Orthophosphate <=> N-Acetyl-D-mannosamine 6-phosphate + Phosphoenolpyruvate + H2O (R04435, EC 2.5.1.56). Catalysed by N-acetylneuraminate synthase: neuB.
- UDP-2-acetamido-2-deoxy-alpha-D-ribo-hex-3-uluronate => UDP-2-acetamido-3-amino-2,3-dideoxy-alpha-D-glucuronate. UDP-2-acetamido-2-deoxy-alpha-D-ribo-hex-3-uluronate + L-Glutamate <=> UDP-2-acetamido-3-amino-2,3-dideoxy-alpha-D-glucuronate + 2-Oxoglutarate (R10141, EC 2.6.1.98). Catalysed by UDP-2-acetamido-2-deoxy-ribo-hexuluronate aminotransferase: QZ67_00515.
- dTDP-4-oxo-6-deoxy-D-glucose <=> dTDP-4-dehydro-beta-L-rhamnose (R06514, EC 5.1.3.13). Catalysed by dTDP-4-dehydrorhamnose 3,5-epimerase: QZ67_01569.
- D-Glucose 1-phosphate => UDP-glucose. UTP + D-Glucose 1-phosphate <=> Diphosphate + UDP-glucose (R00289, EC 2.7.7.9). Catalysed by UTP--glucose-1-phosphate uridylyltransferase: galU (QZ67_01662).
- GDP-4-dehydro-6-deoxy-D-mannose => GDP-L-fucose. GDP-L-fucose + NADP+ <=> GDP-4-dehydro-6-deoxy-D-mannose + NADPH + H+ (R05692, EC 1.1.1.271). Catalysed by GDP-L-fucose synthase: QZ67_01568.
- UDP-glucose <=> UDP-alpha-D-galactose (R00291, EC 5.1.3.2). Catalysed by UDP-glucose 4-epimerase: galE (QZ67_01209).
- alpha-D-Glucose 6-phosphate <=> D-Fructose 6-phosphate (R13199, EC 5.3.1.9). Catalysed by glucose-6-phosphate isomerase: pgi (QZ67_01661).

[Modules complete in this genome]
- CMP-KDO biosynthesis, ribulose-5P => CMP-KDO (M00063)
- ADP-LDmanHep biosynthesis, sedoheptulose-7P => ADP-LDmanHep (M00064)
- UDP-GlcNAc biosynthesis, prokaryotes, Fru-6P => UDP-GlcNAc (M00909)
- UDP-MurNAc biosynthesis, Fru-6P => UDP-MurNAc (M00995)
- GDP-DDmanHep biosynthesis, sedoheptulose-7P => GDP-DDmanHep (M01028)
- CMP-Pse5Ac7Ac biosynthesis, UDP-GlcNAc => CMP-Pse5Ac7Ac (M01007)
- UDP-BacNAc4NAc biosynthesis, UDP-GlcNAc => UDP-BacNAc4NAc (M01010)
- CMP-Leg5Ac7Ac biosynthesis, UDP-BacNAc4NAc => CMP-Leg5Ac7Ac (M01011)
